One subsystem of Path2Models BMID000000141614, a genome-scale metabolic model of Acetobacter pasteurianus IFO 3283-22: 33 reactions and 42 genes.
The model assigns no subsystems; reactions are grouped by the KEGG pathway of their KEGG reaction, so a group may be only a fragment of its pathway. Arrows are two-way because the pipeline did not curate directions.

1. acetyl-CoA:phosphate acetyltransferase, EC 2.3.1.8
   CoA + acetyl phosphate(2-) ⇌ acetyl-CoA(4-) + phosphate  (intracellular)
   Genes: APA22_14710

2. acetyl-CoA:enzyme N6-(dihydrolipoyl)lysine S-acetyltransferase, EC 2.3.1.12
   dihydrolipoylprotein + acetyl-CoA(4-) ⇌ CoA + [Dihydrolipoyllysine-residue acetyltransferase] S-acetyldihydrolipoyllysine  (intracellular)
   Genes: APA22_05960 or APA22_12160 or APA22_05940 or APA22_05950 or APA22_07680 or APA22_12150 or APA22_12170 or APA22_12180

3. R03270, EC 1.2.4.1
   H(+) + [Dihydrolipoyllysine-residue acetyltransferase] S-acetyldihydrolipoyllysine + Thiamine diphosphate ⇌ 2-Hydroxyethyl-ThPP + Enzyme N6-(lipoyl)lysine  (intracellular)
   Genes: APA22_05940 or APA22_05950 or APA22_12170 or APA22_12180 or APA22_05960 or APA22_07680 or APA22_12150 or APA22_12160

4. pyruvate:thiamin diphosphate acetaldehydetransferase (decarboxylating), EC 1.2.4.1, 2.2.1.6, 4.1.1.1
   H(+) + H(+) + pyruvate + Thiamine diphosphate ⇌ CO(2) + 2-Hydroxyethyl-ThPP  (intracellular)
   Genes: APA22_05940 or APA22_05950 or APA22_12170 or APA22_12180 or APA22_03810 or APA22_19260 or APA22_19270 or APA22_05960 or APA22_07680 or APA22_12150 or APA22_12160

5. phosphate:oxaloacetate carboxy-lyase (adding phosphate;phosphoenolpyruvate-forming), EC 4.1.1.31
   H(+) + oxaloacetate + phosphate ⇌ CO(2) + H2O + phosphoenolpyruvate  (intracellular)
   Genes: APA22_16650

6. (S)-Malate:NADP+ oxidoreductase(oxaloacetate-decarboxylating), EC 1.1.1.38, 1.1.1.39, 1.1.1.40, 4.1.1.3
   CO(2) + pyruvate + NADPH ⇌ NADP(+) + (S)-malate  (intracellular)
   Genes: APA22_01110

7. (S)-malate hydro-lyase (fumarate-forming), EC 4.2.1.2
   H2O + fumarate(2-) ⇌ (S)-malate  (intracellular)
   Genes: APA22_14580 or APA22_24940

8. (S)-Malate:(acceptor) oxidoreductase, EC 1.1.5.4, 1.1.99.16
   H(+) + FAD + (S)-malate ⇌ H(+) + FADH2 + oxaloacetate  (intracellular)
   Genes: APA22_11550

9. ATP:oxaloacetate carboxy-lyase (transphosphorylating;phosphoenolpyruvate-forming), EC 4.1.1.49
   CO(2) + ADP + phosphoenolpyruvate ⇌ ATP + oxaloacetate  (intracellular)
   Genes: APA22_16650

10. GTP:oxaloacetate carboxy-lyase (adding GTP;phosphoenolpyruvate-forming), EC 4.1.1.32
   H(+) + oxaloacetate + GTP ⇌ CO(2) + GDP(2-) + phosphoenolpyruvate  (intracellular)
   Genes: APA22_16650

11. pyruvate:ubiquinone oxidoreductase, EC 1.2.5.1
   H2O + pyruvate + Ubiquinone ⇌ CO(2) + acetate + Ubiquinol  (intracellular)
   Genes: APA22_20860

12. ATP:acetate phosphotransferase, EC 2.7.2.1, 2.7.2.15
   acetyl phosphate(2-) + ADP ⇌ acetate + ATP  (intracellular)
   Genes: APA22_14700

13. ATP:acetate adenylyltransferase, EC 6.2.1.1
   H(+) + acetate + ATP ⇌ diphosphate(3-) + acetyl AMP  (intracellular)
   Genes: APA22_03620 or APA22_07080

14. acetyl adenylate:CoA acetyltransferase, EC 6.2.1.1
   H(+) + AMP + acetyl-CoA(4-) ⇌ CoA + acetyl AMP  (intracellular)
   Genes: APA22_03620 or APA22_07080

15. ATP:pyruvate,phosphate phosphotransferase, EC 2.7.9.1
   pyruvate + ATP + phosphate ⇌ H(+) + diphosphate(3-) + AMP + phosphoenolpyruvate  (intracellular)
   Genes: APA22_19100

16. ATP:pyruvate 2-O-phosphotransferase, EC 2.7.1.40
   pyruvate + ATP ⇌ H(+) + ADP + phosphoenolpyruvate  (intracellular)
   Genes: APA22_06160 or APA22_19610

17. NTP:pyruvate O2-phosphotransferase, EC 2.7.1.40
   pyruvate + ribonucleoside triphosphate ⇌ ribonucleoside diphosphate + phosphoenolpyruvate  (intracellular)
   Genes: APA22_06160

18. ITP:oxaloacetate carboxy-lyase (adding ITP; phosphoenolpyruvate-forming), EC 4.1.1.32, 4.1.1.49
   H(+) + CO(2) + phosphoenolpyruvate + IDP ⇌ ITP(3-) + oxaloacetate  (intracellular)
   Genes: APA22_16650

19. ATP:pyruvate,water phosphotransferase, EC 2.7.9.2
   H2O + pyruvate + ATP ⇌ 2 H(+) + AMP + phosphoenolpyruvate + phosphate  (intracellular)
   Genes: APA22_06160

20. diphosphate:acetate phosphotransferase, EC 2.7.2.12
   acetyl phosphate(2-) + phosphate ⇌ diphosphate(3-) + acetate  (intracellular)
   Genes: APA22_14700

21. Acetate:CoA ligase (ADP-forming), EC 6.2.1.13
   CoA + acetate + ATP ⇌ acetyl-CoA(4-) + ADP + phosphate  (intracellular)
   Genes: APA22_03620 or APA22_07080

22. acetyl-CoA:3-methyl-2-oxobutanoate C-acetyltransferase (thioester-hydrolysing, carboxymethyl-forming), EC 2.3.3.13, 4.1.3.12
   H2O + acetyl-CoA(4-) + 3-methyl-2-oxobutanoate ⇌ H(+) + CoA + (2S)-2-isopropylmalate(2-)  (intracellular)
   Genes: APA22_00770

23. Acetyl-CoA:carbon-dioxide ligase (ADP-forming), EC 6.4.1.2
   H(+) + malonyl-CoA(5-) + ADP + phosphate ⇌ acetyl-CoA(4-) + ATP + bicarbonate  (intracellular)
   Genes: APA22_07900 or APA22_20730 or APA22_25200 or APA22_25210 or APA22_26080

24. Acetyl-CoA:formate C-acetyltransferase, EC 1.97.1.4, 2.3.1.54
   CoA + pyruvate ⇌ acetyl-CoA(4-) + formate  (intracellular)
   Genes: APA22_05940 or APA22_05950 or APA22_05960 or APA22_07680 or APA22_12150 or APA22_12160 or APA22_12170 or APA22_12180

25. pyruvate:ferredoxin 2-oxidoreductase (CoA-acetylating), EC 1.2.7.-, 1.2.7.1
   H(+) + CO(2) + reduced ferredoxin + acetyl-CoA(4-) ⇌ CoA + oxidized ferredoxin + pyruvate  (intracellular)
   Genes: APA22_05940 or APA22_05950 or APA22_05960 or APA22_07680 or APA22_12150 or APA22_12160 or APA22_12170 or APA22_12180 or APA22_14730

26. pyruvaldehyde:NAD+ oxidoreductase, EC 1.2.1.22, 1.2.1.23, 1.2.1.8
   H2O + methylglyoxal + NAD(+) ⇌ 2 H(+) + NADH(2-) + pyruvate  (intracellular)
   Genes: APA22_04640

27. enzyme N6-(dihydrolipoyl)lysine:NAD+ oxidoreductase, EC 1.8.1.4
   H(+) + NADH(2-) + Enzyme N6-(lipoyl)lysine ⇌ dihydrolipoylprotein + NAD(+)  (intracellular)
   Genes: APA22_07680 or APA22_12150 or APA22_07660 or APA22_07670 or APA22_05940 or APA22_05950 or APA22_05960 or APA22_12160 or APA22_12170 or APA22_12180

28. (R)-Lactate:NAD+ oxidoreductase, EC 1.1.1.28
   H(+) + NADH(2-) + pyruvate ⇌ (R)-lactate + NAD(+)  (intracellular)
   Genes: APA22_20440

29. (R)-S-Lactoylglutathione hydrolase, EC 3.1.2.6
   H(+) + (R)-lactate + glutathione ⇌ (R)-S-lactoylglutathionate(1-) + H2O  (intracellular)
   Genes: APA22_07740

30. (R)-S-Lactoylglutathione methylglyoxal-lyase (isomerizing), EC 4.4.1.5
   methylglyoxal + glutathione ⇌ (R)-S-lactoylglutathionate(1-)  (intracellular)
   Genes: APA22_06620 or APA22_24670

31. (S)-lactaldehyde:NAD+ oxidoreductase, EC 1.2.1.-, 1.2.1.21, 1.2.1.22
   H2O + (S)-lactaldehyde + NAD(+) ⇌ 2 H(+) + NADH(2-) + (S)-lactate  (intracellular)
   Genes: APA22_04640

32. (S)-malate:NAD+ oxidoreductase (decarboxylating), EC 1.1.1.38, 1.1.1.39, 1.1.1.40, 4.1.1.3
   NAD(+) + (S)-malate ⇌ NADH(2-) + CO(2) + pyruvate  (intracellular)
   Genes: APA22_01110

33. Succinate:ubiquinone oxidoreductase, EC 1.3.5.1
   succinate(2-) + Ubiquinone ⇌ Ubiquinol + fumarate(2-)  (intracellular)
   Genes: APA22_00310 or APA22_00320 or APA22_00330 or APA22_00340

Subsystem: Pyruvate metabolism